EMBL GEMs Lactobacillus kefiranofaciens ZW3: Purine and Pyrimidine Biosynthesis
Organism: Lactobacillus kefiranofaciens ZW3
19 reactions and 18 genes.
The model file names no subsystems; reactions are grouped by the subsystem or pathway that their identifiers have in BiGG, VMH, KEGG or MetaCyc, so a group may be only a fragment of its pathway.

1. Aspartate carbamoyltransferase (ASPCT), EC 2.1.3.2
   L-Aspartate + Carbamoyl phosphate → N-Carbamoyl-L-aspartate + H+ + Phosphate  (cytosol)
   Genes: WP_013853830.1

2. Dihydroorotase (DHORTS), EC 3.5.2.3
   (S)-Dihydroorotate + H2O ⇌ N-Carbamoyl-L-aspartate + H+  (cytosol)
   Genes: WP_013853831.1

3. CTP synthase (glutamine) (CTPS2), EC 6.3.4.2
   ATP + L-Glutamine + H2O + UTP → ADP + CTP + L-Glutamate + 2 H+ + Phosphate  (cytosol)
   Genes: ICI50_RS01380

4. Dihydoorotic acid dehydrogenase  irreversible (DHORDi), EC 1.3.99.11
   (S)-Dihydroorotate + O2 → Hydrogen peroxide + Orotate  (cytosol)

5. Orotate phosphoribosyltransferase (ORPT), EC 2.4.2.10
   Orotidine 5'-phosphate + Diphosphate ⇌ Orotate + 5-Phospho-alpha-D-ribose 1-diphosphate  (cytosol)
   Genes: WP_013853826.1

6. Glutamine phosphoribosyldiphosphate amidotransferase (GLUPRT), EC 2.4.2.14
   L-Glutamine + H2O + 5-Phospho-alpha-D-ribose 1-diphosphate → L-Glutamate + Diphosphate + 5-Phospho-beta-D-ribosylamine  (cytosol)
   Genes: purF

7. Phosphoribosylglycinamide synthase (PRAGSr), EC 6.3.4.13
   ATP + Glycine + 5-Phospho-beta-D-ribosylamine ⇌ ADP + N1-(5-Phospho-D-ribosyl)glycinamide + H+ + Phosphate  (cytosol)
   Genes: purD

8. Phosphoribosylglycinamide formyltransferase (GARFT), EC 2.1.2.2
   10-Formyltetrahydrofolate + N1-(5-Phospho-D-ribosyl)glycinamide ⇌ N2-Formyl-N1-(5-phospho-D-ribosyl)glycinamide + H+ + 5,6,7,8-Tetrahydrofolate  (cytosol)

9. Phosphoribosylaminoimidazolecarboxamide formyltransferase (AICART), EC 2.1.2.3
   10-Formyltetrahydrofolate + 5-Amino-1-(5-Phospho-D-ribosyl)imidazole-4-carboxamide ⇌ 5-Formamido-1-(5-phospho-D-ribosyl)imidazole-4-carboxamide + 5,6,7,8-Tetrahydrofolate  (cytosol)
   Genes: WP_013854996.1

10. Orotidine-5'-phosphate decarboxylase (OMPDC), EC 4.1.1.23
   H+ + Orotidine 5'-phosphate → CO2 + UMP  (cytosol)
   Genes: WP_013853827.1

11. Phosphoribosylaminoimidazolesuccinocarboxamide synthase (PRASCSi), EC 6.3.2.6
   5-amino-1-(5-phospho-D-ribosyl)imidazole-4-carboxylate + L-Aspartate + ATP → (S)-2-[5-Amino-1-(5-phospho-D-ribosyl)imidazole-4-carboxamido]succinate + ADP + H+ + Phosphate  (cytosol)
   Genes: purC

12. Adenylosuccinate lyase (ADSL2r), EC 4.3.2.2
   (S)-2-[5-Amino-1-(5-phospho-D-ribosyl)imidazole-4-carboxamido]succinate ⇌ 5-Amino-1-(5-Phospho-D-ribosyl)imidazole-4-carboxamide + Fumarate  (cytosol)
   Genes: WP_013854881.1

13. Adenylsuccinate lyase (ADSL1r), EC 4.3.2.2
   N6-(1,2-Dicarboxyethyl)-AMP ⇌ AMP + Fumarate  (cytosol)
   Genes: WP_013854881.1

14. Adenylosuccinate synthase (ADSS), EC 6.3.4.4
   L-Aspartate + GTP + IMP → N6-(1,2-Dicarboxyethyl)-AMP + GDP + 2 H+ + Phosphate  (cytosol)
   Genes: WP_013854882.1

15. Guanylate kinase  GMPdATP (GK2), EC 2.7.4.8
   DATP + GMP ⇌ DADP + GDP  (cytosol)
   Genes: WP_013853881.1 or WP_013854770.1

16. GMP reductase (GMPR), EC 1.7.1.7
   GMP + 2 H+ + NADPH → IMP + NADP+ + Ammonium  (cytosol)
   Genes: ICI50_RS09770

17. IMP dehydrogenase (IMPD), EC 1.1.1.205
   H2O + IMP + NAD+ → H+ + NADH + Xanthosine 5'-phosphate  (cytosol)
   Genes: WP_013855256.1

18. GMP synthase (GMPS), EC 6.3.5.2
   ATP + Ammonium + Xanthosine 5'-phosphate → AMP + GMP + 2 H+ + Diphosphate  (cytosol)
   Genes: ICI50_RS07830

19. GMP synthase (GMPS2), EC 6.3.5.2
   ATP + L-Glutamine + H2O + Xanthosine 5'-phosphate → AMP + L-Glutamate + GMP + 2 H+ + Diphosphate  (cytosol)
   Genes: WP_013854310.1 or ICI50_RS07830 or WP_013855297.1